Terpenoid backbone biosynthesis in Rhodotorula toruloides NP11
Subsystem of Rhodosporidium toruloides-GEM_v1.3.0 (ranaabarghout/kinGEMs), a genome-scale metabolic model of Rhodotorula toruloides NP11. It holds 36 reactions and 12 genes.
The model file names no subsystems; reactions are grouped by the subsystem or pathway that their identifiers have in BiGG, VMH, KEGG or MetaCyc, so a group may be only a fragment of its pathway.

- 2 acetyl-CoA -> acetoacetyl-CoA + CoA in the cytoplasm. acetyl-CoA C-acetyltransferase (EC 2.3.1.9), encoded by RHTO_02048. Included by getModelFromHomology
- acetoacetyl-CoA + acetyl-CoA + H2O -> 3-hydroxy-3-methylglutaryl-CoA + CoA + H+ in the cytoplasm. hydroxymethylglutaryl CoA synthase (EC 2.3.3.10), encoded by RHTO_02305. Included by getModelFromHomology
- 3-hydroxy-3-methylglutaryl-CoA + 2 H+ + 2 NADPH -> (R)-mevalonate + CoA + 2 NADP(+) in the cytoplasm. hydroxymethylglutaryl CoA reductase (EC 1.1.1.34), encoded by RHTO_04045. Included by getModelFromHomology
- (R)-mevalonate + ATP -> (R)-5-phosphomevalonic acid + ADP + H+ in the cytoplasm. mevalonate kinase (atp) (EC 2.7.1.36), encoded by RHTO_02122. Identified by MENECO to produce biomass components
- (R)-5-phosphomevalonic acid + ATP -> (R)-5-diphosphomevalonic acid + ADP in the cytoplasm. phosphomevalonate kinase (EC 2.7.4.2), encoded by RHTO_02073. Included by getModelFromHomology
- (R)-5-diphosphomevalonic acid + ATP -> ADP + CO2 + isopentenyl diphosphate + phosphate in the cytoplasm. mevalonate pyrophoshate decarboxylase (EC 4.1.1.33), encoded by RHTO_06005. Included by getModelFromHomology
- isopentenyl diphosphate + prenyl diphosphate(3-) -> diphosphate + geranyl diphosphate in the cytoplasm. dimethylallyltranstransferase (EC 2.5.1.1, 2.5.1.10), encoded by RHTO_01660. Included by getModelFromHomology
- geranyl diphosphate + isopentenyl diphosphate -> farnesyl diphosphate + diphosphate in the cytoplasm. geranyltranstransferase (EC 2.5.1.1, 2.5.1.10), encoded by RHTO_01660. Included by getModelFromHomology
- farnesyl diphosphate + isopentenyl diphosphate -> geranylgeranyl diphosphate + diphosphate in the cytoplasm. farnesyltranstransferase (EC 2.5.1.-, 2.5.1.1, 2.5.1.10, 2.5.1.29), encoded by RHTO_02504. Included by getModelFromHomology
- isopentenyl diphosphate -> prenyl diphosphate(3-) in the cytoplasm. isopentenyl-diphosphate D-isomerase (EC 5.3.3.2), encoded by RHTO_05138. Included by getModelFromHomology
- (R)-mevalonate + CTP -> (R)-5-phosphomevalonic acid + CDP + H+ in the cytoplasm. mevalonate kinase (ctp) (EC 2.7.1.36), encoded by RHTO_02122. Identified by MENECO to produce biomass components
- (R)-mevalonate + GTP -> (R)-5-phosphomevalonic acid + GDP + H+ in the cytoplasm. mevalonate kinase (gtp) (EC 2.7.1.36), encoded by RHTO_02122. Identified by MENECO to produce biomass components
- (R)-mevalonate + UTP -> (R)-5-phosphomevalonic acid + H+ + UDP in the cytoplasm. mevalonate kinase (UTP) (EC 2.7.1.36), encoded by RHTO_02122. Identified by MENECO to produce biomass components
- 2 acetyl-CoA -> acetoacetyl-CoA + CoA in the mitochondrion. acetyl-CoA C-acetyltransferase (EC 2.3.1.9), encoded by RHTO_02048. Included by getModelFromHomology
- acetoacetyl-CoA + acetyl-CoA + H2O -> 3-hydroxy-3-methylglutaryl-CoA + CoA + H+ in the mitochondrion. hydroxymethylglutaryl CoA synthase (EC 2.3.3.10), encoded by RHTO_02305. Included by getModelFromHomology
- farnesyl diphosphate + isopentenyl diphosphate -> diphosphate + geranylgeranyl diphosphate in the lipid particle. cis-prenyltransferase step 01 (EC 2.5.1.87), encoded by RHTO_05050. Included by getModelFromHomology
- geranylgeranyl diphosphate + isopentenyl diphosphate -> diphosphate + pentaprenyl diphosphate in the lipid particle. cis-prenyltransferase step 02 (EC 2.5.1.87), encoded by RHTO_05050. Included by getModelFromHomology
- isopentenyl diphosphate + pentaprenyl diphosphate -> diphosphate + hexaprenyl diphosphate in the lipid particle. cis-prenyltransferase step 03 (EC 2.5.1.87), encoded by RHTO_05050. Included by getModelFromHomology
- hexaprenyl diphosphate + isopentenyl diphosphate -> diphosphate + heptaprenyl diphosphate in the lipid particle. cis-prenyltransferase step 04 (EC 2.5.1.87), encoded by RHTO_05050. Included by getModelFromHomology
- heptaprenyl diphosphate + isopentenyl diphosphate -> diphosphate + octaprenyl diphosphate in the lipid particle. cis-prenyltransferase step 05 (EC 2.5.1.87), encoded by RHTO_05050. Included by getModelFromHomology
- isopentenyl diphosphate + octaprenyl diphosphate -> diphosphate + nonaprenyl diphosphate in the lipid particle. cis-prenyltransferase step 06 (EC 2.5.1.87), encoded by RHTO_05050. Included by getModelFromHomology
- isopentenyl diphosphate + nonaprenyl diphosphate -> decaprenyl diphosphate + diphosphate in the lipid particle. cis-prenyltransferase step 07 (EC 2.5.1.87), encoded by RHTO_05050. Included by getModelFromHomology
- decaprenyl diphosphate + isopentenyl diphosphate -> diphosphate + undecaprenyl diphosphate in the lipid particle. cis-prenyltransferase step 08 (EC 2.5.1.87), encoded by RHTO_05050. Included by getModelFromHomology
- isopentenyl diphosphate + undecaprenyl diphosphate -> diphosphate + dodecaprenyl diphosphate in the lipid particle. cis-prenyltransferase step 09 (EC 2.5.1.87), encoded by RHTO_05050. Included by getModelFromHomology
- dodecaprenyl diphosphate + isopentenyl diphosphate -> diphosphate + tridecaprenyl diphosphate in the lipid particle. cis-prenyltransferase step 10 (EC 2.5.1.87), encoded by RHTO_05050. Included by getModelFromHomology
- isopentenyl diphosphate + tridecaprenyl diphosphate -> diphosphate + tetradecaprenyl diphosphate in the lipid particle. cis-prenyltransferase step 11 (EC 2.5.1.87), encoded by RHTO_05050. Included by getModelFromHomology
- isopentenyl diphosphate + tetradecaprenyl diphosphate -> diphosphate + pentadecaprenyl diphosphate in the lipid particle. cis-prenyltransferase step 12 (EC 2.5.1.87), encoded by RHTO_05050. Included by getModelFromHomology
- isopentenyl diphosphate + pentadecaprenyl diphosphate -> diphosphate + hexadecaprenyl diphosphate in the lipid particle. cis-prenyltransferase step 13 (EC 2.5.1.87), encoded by RHTO_05050. Included by getModelFromHomology
- hexadecaprenyl diphosphate + isopentenyl diphosphate -> diphosphate + heptadecaprenyl diphosphate in the lipid particle. cis-prenyltransferase step 14 (EC 2.5.1.87), encoded by RHTO_05050. Included by getModelFromHomology
- heptadecaprenyl diphosphate + isopentenyl diphosphate -> diphosphate + octadecaprenyl diphosphate in the lipid particle. cis-prenyltransferase step 15 (EC 2.5.1.87), encoded by RHTO_05050. Included by getModelFromHomology
- isopentenyl diphosphate + octadecaprenyl diphosphate -> diphosphate + nonadecaprenyl diphosphate in the lipid particle. cis-prenyltransferase step 16 (EC 2.5.1.87), encoded by RHTO_05050. Included by getModelFromHomology
- isopentenyl diphosphate + nonadecaprenyl diphosphate -> diphosphate + icosaprenyl diphosphate in the lipid particle. cis-prenyltransferase step 17 (EC 2.5.1.87), encoded by RHTO_05050. Included by getModelFromHomology
- icosaprenyl diphosphate + isopentenyl diphosphate -> diphosphate + henicosaprenyl diphosphate in the lipid particle. cis-prenyltransferase step 18 (EC 2.5.1.87), encoded by RHTO_05050. Included by getModelFromHomology
- henicosaprenyl diphosphate + isopentenyl diphosphate -> diphosphate + docosaprenyl diphosphate in the lipid particle. cis-prenyltransferase step 19 (EC 2.5.1.87), encoded by RHTO_05050. Included by getModelFromHomology
- isopentenyl diphosphate + pentaprenyl diphosphate -> diphosphate + hexaprenyl diphosphate in the mitochondrion. trans-pentaprenyltranstransferase (EC 2.5.1.-), encoded by RHTO_00464. Included by getModelFromHomology
- S-adenosyl-L-methionine + Protein C-terminal S-farnesyl-L-cysteine -> S-adenosyl-L-homocysteine + Protein C-terminal S-farnesyl-L-cysteine methyl ester in the cytoplasm. S-Adenosyl-L-methionine:protein-C-terminal-S-farnesyl-L-cysteine O-methyltransferase (EC 2.1.1.100), encoded by RHTO_04658. Included by getModelFromHomology